. (ModelSEED/MicrobiomeNotebooks): Histidine metabolism
Organism: Alistipes finegoldii DSM 17242
15 reactions and 14 genes.
The model file names no subsystems; reactions are grouped by the subsystem or pathway that their identifiers have in BiGG, VMH, KEGG or MetaCyc, so a group may be only a fragment of its pathway.

1. 5-Amino-2-oxopentanoate:2-oxoglutarate aminotransferase (rxn02320_c0), EC 2.6.1.9
   2-Oxoglutarate + L-histidinol-phosphate <=> L-Glutamate + imidazole acetol-phosphate  (cytosol)
   Genes: LHJMMB_14865

2. 5-Formiminotetrahydrofolate:L-glutamate N-formiminotransferase (rxn01641_c0), EC 2.1.2.5
   L-Glutamate + 5-Formiminotetrahydrofolate <=> Tetrahydrofolate + N-Formimino-L-glutamate  (cytosol)
   Genes: LHJMMB_15060 or LHJMMB_15060

3. 1-(5-phospho-D-ribosyl)-ATP:diphosphate phospho-alpha-D-ribosyl-transferase (rxn00789_c0), EC 2.4.2.17
   ATP + PRPP => PPi + H+ + Phosphoribosyl-ATP  (cytosol)
   Genes: LHJMMB_14875 or LHJMMB_14875

4. Phosphoribosyl-ATP pyrophosphohydrolase (rxn02834_c0), EC 3.6.1.31
   H2O + Phosphoribosyl-ATP => PPi + 2 H+ + Phosphoribosyl-AMP  (cytosol)
   Genes: LHJMMB_14840

5. 1-(5-phospho-D-ribosyl)-AMP 1,6-hydrolase (rxn02835_c0), EC 3.5.4.19
   H2O + Phosphoribosyl-AMP <=> phosphoribosylformiminoaicar-phosphate  (cytosol)
   Genes: LHJMMB_14840

6. N-(5'-Phospho-D-ribosylformimino)-5-amino-1- (5''-phospho-D-ribosyl)-4-imidazolecarboxamide ketol-isomerase (rxn03175_c0), EC 5.3.1.16
   H+ + phosphoribosylformiminoaicar-phosphate <=> phosphoribulosylformimino-AICAR-phosphate  (cytosol)
   Genes: LHJMMB_14850

7. Imidazole-glycerol-3-phosphate synthase (rxn03135_c0), EC 2.4.2.-, 4.1.3.-, 4.3.2.10
   L-Glutamine + phosphoribulosylformimino-AICAR-phosphate => L-Glutamate + 2 H+ + D-erythro-imidazol-glycerol-phosphate + AICAR  (cytosol)
   Genes: LHJMMB_14855 and LHJMMB_14845 and LHJMMB_14845

8. D-erythro-1-(Imidazol-4-yl)glycerol 3-phosphate hydro-lyase (rxn02473_c0), EC 4.2.1.19
   D-erythro-imidazol-glycerol-phosphate => H2O + imidazole acetol-phosphate  (cytosol)
   Genes: LHJMMB_14860

9. L-Histidinol-phosphate phosphohydrolase (rxn02160_c0), EC 3.1.3.15
   H2O + L-histidinol-phosphate => Phosphate + L-Histidinol  (cytosol)
   Genes: LHJMMB_14860

10. L-Histidinol:NAD+ oxidoreductase (rxn02159_c0), EC 1.1.1.23
   NAD + L-Histidinol <=> NADH + H+ + L-Histidinal  (cytosol)
   Genes: LHJMMB_14870

11. L-Histidinal:NAD+ oxidoreductase (rxn00863_c0), EC 1.1.1.23
   H2O + NAD + L-Histidinal => NADH + 2 H+ + L-Histidine  (cytosol)
   Genes: LHJMMB_14870

12. L-histidine ammonia-lyase (urocanate-forming) (rxn00867_c0), EC 4.3.1.3
   L-Histidine => NH3 + Urocanate  (cytosol)
   Genes: LHJMMB_07685 or LHJMMB_15070

13. 4,5-Dihydro-4-oxo-5-imidazolepropanoate hydro-lyase (rxn02085_c0), EC 4.2.1.49
   H+ + 4-Imidazolone-5-propanoate <=> H2O + Urocanate  (cytosol)
   Genes: LHJMMB_15065

14. 4-imidazolone-5-propanoate amidohydrolase (rxn01642_c0), EC 3.5.2.7
   H2O + H+ + 4-Imidazolone-5-propanoate => N-Formimino-L-glutamate  (cytosol)
   Genes: LHJMMB_15075

15. Imidazole acetaldehyde:NAD+ oxidoreductase (rxn02853_c0), EC 1.2.1.3
   H2O + NAD + Imidazole acetaldehyde => NADH + 2 H+ + 4-Imidazoleacetate  (cytosol)
   Genes: LHJMMB_16055

Genes: LHJMMB_14865, LHJMMB_07685, LHJMMB_15070, LHJMMB_14875, LHJMMB_14860, LHJMMB_14870, LHJMMB_14840, LHJMMB_14850, LHJMMB_15075, LHJMMB_14855, LHJMMB_14845, LHJMMB_16055, LHJMMB_15065, LHJMMB_15060